One subsystem of Lactobacillus animalis strain 381-IL-28 (Tjmoutinho/Lactobacillus), a genome-scale metabolic model of Ligilactobacillus animalis: 10 reactions and 5 genes.
The model file names no subsystems; reactions are grouped by the subsystem or pathway that their identifiers have in BiGG, VMH, KEGG or MetaCyc, so a group may be only a fragment of its pathway.

reaction | equation | compartment | EC | gene rule | PMID
ATP:pantothenate 4'-phosphotransferase | ATP + PAN <=> ADP + H+ + 4-phosphopantothenate | cytosol | 2.7.1.33 | 1605_._9_._peg_._1304 or 1605_._9_._peg_._1304 | -
(R)-4'-Phosphopantothenate:L-cysteine ligase | CTP + L-Cysteine + 4-phosphopantothenate => PPi + CMP + 2 H+ + (R)-4'-Phosphopantothenoyl-L-cysteine | cytosol | 6.3.2.5 | 1605_._9_._peg_._741 | -
ATP:pantothenate 4'-phosphotransferase | ATP + N-Pantothenoylcysteine <=> ADP + H+ + (R)-4'-Phosphopantothenoyl-L-cysteine | cytosol | 2.7.1.33 | 1605_._9_._peg_._1304 | -
N-[(R)-4'-Phosphopantothenoyl]-L-cysteine carboxy-lyase | H+ + (R)-4'-Phosphopantothenoyl-L-cysteine => CO2 + Phosphopantetheine | cytosol | 4.1.1.36 | 1605_._9_._peg_._741 and 1605_._9_._peg_._741 | -
ATP:pantetheine-4'-phosphate adenylyltransferase | ATP + Phosphopantetheine <=> PPi + Dephospho-CoA | cytosol | 2.7.7.3 | 1605_._9_._peg_._1581 | -
ATP:dephospho-CoA 3'-phosphotransferase | ATP + Dephospho-CoA => ADP + CoA + H+ | cytosol | 2.7.1.24 | 1605_._9_._peg_._862 | -
ATP:pantothenate 4'-phosphotransferase | ATP + Pantetheine <=> ADP + H+ + Phosphopantetheine | cytosol | 2.7.1.33, 2.7.1.34 | 1605_._9_._peg_._1304 | -
[Acyl-carrier-protein] 4'-pantetheine-phosphohydrolase | 2 H+ + Phosphopantetheine + apo-ACP => H2O + ACP | cytosol | 3.1.4.14 | - | -
(R)-4'-Phosphopantothenate:L-cysteine ligase | ATP + L-Cysteine + 4-phosphopantothenate => PPi + AMP + 2 H+ + (R)-4'-Phosphopantothenoyl-L-cysteine | cytosol | 6.3.2.5, 6.3.2.51 | 1605_._9_._peg_._741 | -
5,10-Methylenetetrahydrofolate:3-methyl-2-oxobutanoate hydroxymethyltransferase | H2O + 3-Methyl-2-oxobutanoate + 5-10-Methylenetetrahydrofolate <=> Tetrahydrofolate + 2-Dehydropantoate | cytosol | 2.1.2.11 | 1605_._9_._peg_._1787 | -

Genes: 1605_._9_._peg_._741, 1605_._9_._peg_._862, 1605_._9_._peg_._1581, 1605_._9_._peg_._1304, 1605_._9_._peg_._1787

Subsystem: Pantothenate and CoA biosynthesis